A KEGG organism pathway
Organism: Mycobacterium tuberculosis F11 (Prokaryotes > Bacteria > Actinomycetota > Mycobacterium)
The steps and any description are KEGG's general ones. This genome's genes are matched to them by orthology.

[Reaction sequence 1 (genes listed for only part of it)]
Step 1: GTP => Formamidopyrimidine nucleoside triphosphate. GTP + H2O <=> Formamidopyrimidine nucleoside triphosphate (R00428, EC 3.5.4.16). Catalysed by GTP cyclohydrolase IA: TBFG_13641.
Step 2: Formamidopyrimidine nucleoside triphosphate => 2,5-Diaminopyrimidine nucleoside triphosphate. Formamidopyrimidine nucleoside triphosphate + H2O <=> 2,5-Diaminopyrimidine nucleoside triphosphate + Formate (R05046, EC 3.5.4.16). Catalysed by GTP cyclohydrolase IA: TBFG_13641.
Step 3: 2,5-Diaminopyrimidine nucleoside triphosphate <=> 2,5-Diamino-6-(5'-triphosphoryl-3',4'-trihydroxy-2'-oxopentyl)-amino-4-oxopyrimidine (R05048, EC 3.5.4.16). Catalysed by GTP cyclohydrolase IA: TBFG_13641.
Step 4: 2,5-Diamino-6-(5'-triphosphoryl-3',4'-trihydroxy-2'-oxopentyl)-amino-4-oxopyrimidine => 7,8-Dihydroneopterin 3'-triphosphate. 7,8-Dihydroneopterin 3'-triphosphate + H2O <=> 2,5-Diamino-6-(5'-triphosphoryl-3',4'-trihydroxy-2'-oxopentyl)-amino-4-oxopyrimidine (R04639, EC 3.5.4.16). Catalysed by GTP cyclohydrolase IA: TBFG_13641.
Step 5: 7,8-Dihydroneopterin 3'-triphosphate => Dihydroneopterin phosphate. Reaction R04638. No gene is listed for this step.
Step 6: Dihydroneopterin phosphate => 7,8-Dihydroneopterin. Reaction R04621. No gene is listed for this step.
Step 7: 7,8-Dihydroneopterin => 6-(Hydroxymethyl)-7,8-dihydropterin. 7,8-Dihydroneopterin <=> Glycolaldehyde + 6-(Hydroxymethyl)-7,8-dihydropterin (R03504, EC 4.1.2.25). Catalysed by 7,8-dihydroneopterin aldolase/epimerase/oxygenase: TBFG_13639.
Step 8: 6-(Hydroxymethyl)-7,8-dihydropterin => 6-Hydroxymethyl-7,8-dihydropterin diphosphate. ATP + 6-(Hydroxymethyl)-7,8-dihydropterin <=> AMP + 6-Hydroxymethyl-7,8-dihydropterin diphosphate (R03503, EC 2.7.6.3). Catalysed by 2-amino-4-hydroxy-6-hydroxymethyldihydropteridine diphosphokinase: TBFG_13638.
Step 9: From the product of step 7: 6-(Hydroxymethyl)-7,8-dihydropterin => Dihydropteroate. 6-(Hydroxymethyl)-7,8-dihydropterin + 4-Aminobenzoate <=> Dihydropteroate + H2O (R03066, EC 2.5.1.15). Catalysed by dihydropteroate synthase: TBFG_13640.
Step 10: From the product of step 8: 6-Hydroxymethyl-7,8-dihydropterin diphosphate => Dihydropteroate. 6-Hydroxymethyl-7,8-dihydropterin diphosphate + 4-Aminobenzoate <=> Diphosphate + Dihydropteroate (R03067, EC 2.5.1.15). Catalysed by dihydropteroate synthase: TBFG_13640.
Step 11: Dihydropteroate => Dihydrofolate. ATP + Dihydropteroate + L-Glutamate <=> ADP + Orthophosphate + Dihydrofolate (R02237, EC 6.3.2.12, 6.3.2.17). Catalysed by dihydrofolate synthase / folylpolyglutamate synthase: TBFG_12473.
Step 12: Dihydrofolate <=> Tetrahydrofolate. Tetrahydrofolate + NAD+ <=> Dihydrofolate + NADH + H+ (R00936, EC 1.5.1.3). Catalysed by dihydrofolate reductase: TBFG_12776. Alternatively: Tetrahydrofolate + NADP+ <=> Dihydrofolate + NADPH + H+ (R00939, EC 1.5.1.3). Catalysed by dihydrofolate reductase: TBFG_12776.

[Reaction sequence 2 (genes listed for only part of it)]
Step 1: GTP => (8S)-3',8-Cyclo-7,8-dihydroguanosine 5'-triphosphate. GTP + S-Adenosyl-L-methionine + Reduced acceptor <=> (8S)-3',8-Cyclo-7,8-dihydroguanosine 5'-triphosphate + 5'-Deoxyadenosine + L-Methionine + Acceptor (R09394, EC 4.1.99.22). Catalysed by GTP 3',8-cyclase: TBFG_10886, TBFG_13126.
Step 2: (8S)-3',8-Cyclo-7,8-dihydroguanosine 5'-triphosphate => Precursor Z. (8S)-3',8-Cyclo-7,8-dihydroguanosine 5'-triphosphate + H2O <=> Precursor Z + Diphosphate (R11372, EC 4.6.1.17). Catalysed by cyclic pyranopterin monophosphate synthase: TBFG_10881, TBFG_13128, TBFG_13355.
Step 3: Precursor Z => Molybdopterin. Precursor Z + 2 Thiocarboxy-[sulfur-carrier protein] <=> Molybdopterin + 2 Sulfur-carrier protein (R09395, EC 2.8.1.12). Catalysed by molybdopterin synthase catalytic subunit: TBFG_10883, TBFG_13139; MoaE-MoaD fusion protein: TBFG_13354.
Step 4: Molybdopterin => Adenylated molybdopterin. Reaction R09726. No gene is listed for this step.
Step 5: Adenylated molybdopterin => Molybdoenzyme molybdenum cofactor. Adenylated molybdopterin + Molybdate <=> Molybdoenzyme molybdenum cofactor + AMP + H2O (R09735, EC 2.10.1.1). Catalysed by molybdopterin molybdotransferase: TBFG_10443, TBFG_11012.

[Further reactions]
GTP => 2,5-Diamino-6-(5-phospho-D-ribosylamino)pyrimidin-4(3H)-one. GTP + 4 H2O <=> Formate + 2,5-Diamino-6-(5-phospho-D-ribosylamino)pyrimidin-4(3H)-one + 2 Orthophosphate (R00425, EC 3.5.4.25). Catalysed by 3,4-dihydroxy 2-butanone 4-phosphate synthase / GTP cyclohydrolase II: TBFG_11444, TBFG_11969.
7,8-Dihydroneopterin => 7,8-Dihydroxanthopterin. 7,8-Dihydroneopterin + Oxygen <=> 7,8-Dihydroxanthopterin + Formate + Glycolaldehyde (R11037, EC 1.13.11.81). Catalysed by 7,8-dihydroneopterin aldolase/epimerase/oxygenase: TBFG_13639.
7,8-Dihydroneopterin <=> 7,8-Dihydromonapterin (R11073, EC 5.1.99.8). Catalysed by 7,8-dihydroneopterin aldolase/epimerase/oxygenase: TBFG_13639.
Dihydrofolate <=> Folate. Dihydrofolate + NAD+ <=> Folate + NADH + H+ (R02235, EC 1.5.1.3). Catalysed by dihydrofolate reductase: TBFG_12776.
Folate => Tetrahydrofolate. Tetrahydrofolate + 2 NAD+ <=> Folate + 2 NADH + 2 H+ (R00937, EC 1.5.1.3). Catalysed by dihydrofolate reductase: TBFG_12776.
Tetrahydrofolate <=> THF-L-glutamate. ATP + Tetrahydrofolate + L-Glutamate <=> ADP + Orthophosphate + THF-L-glutamate (R00942, EC 6.3.2.17). Catalysed by dihydrofolate synthase / folylpolyglutamate synthase: TBFG_12473.
Folate => Tetrahydrofolate. Tetrahydrofolate + 2 NADP+ <=> Folate + 2 NADPH + 2 H+ (R00940, EC 1.5.1.3). Catalysed by dihydrofolate reductase: TBFG_12776.
Dihydrofolate <=> Folate. Dihydrofolate + NADP+ <=> Folate + NADPH + H+ (R02236, EC 1.5.1.3). Catalysed by dihydrofolate reductase: TBFG_12776.
4a-Hydroxytetrahydrobiopterin => Dihydrobiopterin. 4a-Hydroxytetrahydrobiopterin <=> Dihydrobiopterin + H2O (R04734, EC 4.2.1.96). Catalysed by 4a-hydroxytetrahydrobiopterin dehydratase: TBFG_11184, TBFG_13127, TBFG_13356.
7,8-Dihydrobiopterin => Tetrahydrobiopterin. Tetrahydrobiopterin + NADP+ <=> 7,8-Dihydrobiopterin + NADPH + H+ (R11765, EC 1.5.1.3). Catalysed by dihydrofolate reductase: TBFG_12776.
Molybdoenzyme molybdenum cofactor => Guanylyl molybdenum cofactor. Molybdoenzyme molybdenum cofactor + GTP <=> Guanylyl molybdenum cofactor + Diphosphate (R11581, EC 2.7.7.77). Catalysed by molybdenum cofactor guanylyltransferase: TBFG_12478.
Molybdoenzyme molybdenum cofactor => Cytidylyl molybdenum cofactor. Molybdoenzyme molybdenum cofactor + CTP <=> Cytidylyl molybdenum cofactor + Diphosphate (R11582, EC 2.7.7.76). Catalysed by molybdenum cofactor cytidylyltransferase: TBFG_10376.
Chorismate => 4-Amino-4-deoxychorismate. Chorismate + L-Glutamine <=> 4-Amino-4-deoxychorismate + L-Glutamate (R01716, EC 2.6.1.85). Catalysed by para-aminobenzoate synthetase component II: TBFG_10013; para-aminobenzoate synthetase component I: TBFG_11024.
4-Amino-4-deoxychorismate => 4-Aminobenzoate. 4-Amino-4-deoxychorismate <=> 4-Aminobenzoate + Pyruvate (R05553, EC 4.1.3.38). Catalysed by 4-amino-4-deoxychorismate lyase: TBFG_10827.
THF-polyglutamate <=> THF-polyglutamate. ATP + THF-polyglutamate(n) + L-Glutamate <=> ADP + Orthophosphate + THF-polyglutamate(n+1) (R04241, EC 6.3.2.17). Catalysed by dihydrofolate synthase / folylpolyglutamate synthase: TBFG_12473.

This pathway is Folate biosynthesis - Mycobacterium tuberculosis F11.
KEGG pathway mtf00790
Class: Metabolism > Metabolism of cofactors and vitamins
